One subsystem of Path2Models BMID000000141981, a genome-scale metabolic model of Bifidobacterium adolescentis (strain ATCC 15703 / DSM 20083 / NCTC 11814 / E194a): 19 reactions and 30 genes.
The model assigns no subsystems; reactions are grouped by the KEGG pathway of their KEGG reaction, so a group may be only a fragment of its pathway. Arrows are two-way because the pipeline did not curate directions.

- D-fructofuranose 1,6-bisphosphate(4-) ⇌ D-glyceraldehyde 3-phosphate + glycerone phosphate in the intracellular. D-fructose-1,6-bisphosphate D-glyceraldehyde-3-phosphate-lyase (glycerone-phosphate-forming) (EC 4.1.2.13), encoded by fbaA [BAD_0066] or MetaCyc_GHPT_71_MONOMER. KEGG R01068, R01070.
- 2-oxoglutarate + O-phospho-L-serine ⇌ 3-phospho-hydroxypyruvate + L-glutamate in the intracellular. 3-Phosphoserine:2-oxoglutarate aminotransferase (EC 2.6.1.52), encoded by serC [BAD_0383] or MetaCyc_GHPT_402_MONOMER. KEGG R04173.
- H(+) + NADH(2-) + 3-phospho-hydroxypyruvate ⇌ 3-phospho-D-glycerate + NAD(+) in the intracellular. 3-Phospho-D-glycerate:NAD+ 2-oxidoreductase (EC 1.1.1.95), encoded by serA [BAD_1112] or MetaCyc_GHPT_1159_MONOMER. KEGG R01513.
- 3-phospho-D-glycerate ⇌ 2-phospho-D-glycerate in the intracellular. 2-Phospho-D-glycerate 2,3-phosphomutase (EC 5.4.2.1, 5.4.2.4), encoded by BAD_RS02010 [BAD_0378] or BAD_RS03720 [BAD_0698] or BAD_RS04640 [BAD_0867] or BAD_RS04655 [BAD_0869] or BAD_RS08225 [BAD_1567] or MetaCyc_GHPT_397_MONOMER or MetaCyc_GHPT_912_MONOMER. KEGG R01518.
- H2O + phosphoenolpyruvate ⇌ 2-phospho-D-glycerate in the intracellular. 2-phospho-D-glycerate hydro-lyase (phosphoenolpyruvate-forming) (EC 4.2.1.11), encoded by eno [BAD_0645] or MetaCyc_GHPT_677_MONOMER. KEGG R00658.
- H(+) + 2-phospho-D-glycerate + ADP ⇌ D-glycerate + ATP in the intracellular. ATP:(R)-glycerate 2-phosphotransferase (EC 2.7.1.165, 2.7.1.31), encoded by MetaCyc_GHPT_1244_MONOMER. KEGG R08572.
- H(+) + NADH(2-) + oxaloacetate ⇌ NAD(+) + (S)-malate in the intracellular. (S)-malate:NAD+ oxidoreductase (EC 1.1.1.299, 1.1.1.37, 1.1.1.38), encoded by MetaCyc_GHPT_1164_MONOMER. KEGG R00342.
- CoA + ATP + (S)-malate ⇌ (S)-malyl-CoA + ADP + phosphate in the intracellular. (S)-Malate:CoA ligase (ADP-forming) (EC 6.2.1.9), encoded by MetaCyc_GHPT_846_MONOMER. KEGG R01256.
- acetyl-CoA(4-) + glyoxylate ⇌ (S)-malyl-CoA in the intracellular. (3S)-3-carboxy-3-hydroxypropanoyl-CoA glyoxylate-lyase (acetyl-CoA-forming) (EC 4.1.3.24), no gene assigned. KEGG R00473.
- H2O + O-phospho-L-serine ⇌ L-serine + phosphate in the intracellular. O-phospho-L-serine phosphohydrolase (EC 3.1.3.2, 3.1.3.26, 3.1.3.3, 3.1.3.8), encoded by serB [BAD_0545] or MetaCyc_GHPT_575_MONOMER. KEGG R00582.
- (6R)-5,10-methylenetetrahydrofolate + H2O + glycine ⇌ L-serine + (6S)-5,6,7,8-tetrahydrofolate in the intracellular. 5,10-Methylenetetrahydrofolate:glycine hydroxymethyltransferase (EC 2.1.2.1), encoded by glyA [BAD_0902] or MetaCyc_GHPT_949_MONOMER. KEGG R00945.
- H2O + glycine + 5,10-methylenetetrahydromethanopterin(3-) ⇌ L-serine + 5,6,7,8-tetrahydromethanopterin(3-) in the intracellular. 5,10-methylenetetrahydromethanopterin:glycine hydroxymethyltransferase (EC 2.1.2.-, 2.1.2.1), encoded by glyA [BAD_0902]. KEGG R09099.
- L-serine + glyoxylate ⇌ glycine + 3-hydroxypyruvate in the intracellular. L-Serine:glyoxylate aminotransferase (EC 2.6.1.45), encoded by glyA [BAD_0902]. KEGG R00588.
- CoA + acetyl phosphate(2-) ⇌ acetyl-CoA(4-) + phosphate in the intracellular. acetyl-CoA:phosphate acetyltransferase (EC 2.3.1.8), encoded by pta [BAD_0688] or MetaCyc_GHPT_723_MONOMER. KEGG R00230.
- H(+) + CO(2) + reduced ferredoxin + acetyl-CoA(4-) ⇌ CoA + oxidized ferredoxin + pyruvate in the intracellular. pyruvate:ferredoxin 2-oxidoreductase (CoA-acetylating) (EC 1.2.7.-, 1.2.7.1), encoded by BAD_RS05050 [BAD_0945] or pflB [BAD_0992]. KEGG R01196.
- H2O + pyruvate + ATP ⇌ 2 H(+) + AMP + phosphoenolpyruvate + phosphate in the intracellular. ATP:pyruvate,water phosphotransferase (EC 2.7.9.2), encoded by pyk [BAD_0678]. KEGG R00199.
- H(+) + oxaloacetate + phosphate ⇌ CO(2) + H2O + phosphoenolpyruvate in the intracellular. phosphate:oxaloacetate carboxy-lyase (adding phosphate;phosphoenolpyruvate-forming) (EC 4.1.1.31), encoded by BAD_RS00130 [BAD_0024]. KEGG R00345.
- acetyl phosphate(2-) + ADP ⇌ acetate + ATP in the intracellular. ATP:acetate phosphotransferase (EC 2.7.2.1, 2.7.2.15), encoded by BAD_RS03675 [BAD_0689] or MetaCyc_GHPT_724_MONOMER. KEGG R00315.
- formaldehyde + glutathione ⇌ S-(hydroxymethyl)glutathione(1-) in the intracellular. S-(hydroxymethyl)glutathione synthase (EC 4.4.1.22), no gene assigned. KEGG R06982.

Subsystem: Methane metabolism